Lactobacillus plantarum strain Nizo2485 (Tjmoutinho/Lactobacillus): Fatty acid biosynthesis
Organism: Lactiplantibacillus plantarum
18 reactions and 5 genes.
The model file names no subsystems; reactions are grouped by the subsystem or pathway that their identifiers have in BiGG, VMH, KEGG or MetaCyc, so a group may be only a fragment of its pathway.

- NADH + 2 H+ + (2E)-Dodecenoyl-[acp] => NAD + Dodecanoyl-ACP in the cytosol. Dodecanoyl-[acyl-carrier protein]:malonyl-CoA C-acyltransferase(decarboxylating, oxoacyl- and enoyl-reducing) (EC 1.3.1.9, 2.3.1.86), encoded by 1590_._204_._peg_._397.
- Dodecanoyl-ACP + Malonyl-acyl-carrierprotein- => CO2 + 3-oxotetradecanoyl-acp + ACP in the cytosol. dodecanoyl-[acyl-carrier-protein]:malonyl-[acyl-carrier-protein] C-acyltransferase (decarboxylating) (EC 2.3.1.179, 2.3.1.180, 2.3.1.41), encoded by (1590_._204_._peg_._407 or 1590_._204_._peg_._947) and 1590_._204_._peg_._403.
- CoA + H+ + hexadecanoyl-acp <=> Palmitoyl-CoA + ACP in the cytosol. [Acyl-carrier-protein] acetyltransferase, encoded by 1590_._204_._peg_._405.
- H+ + Malonyl-CoA + ACP <=> CoA + Malonyl-acyl-carrierprotein- in the cytosol. Malonyl-CoA:[acyl-carrier-protein] S-malonyltransferase (EC 2.3.1.39, 2.3.1.85, 2.3.1.86), encoded by 1590_._204_._peg_._405.
- Butyryl-ACP + Malonyl-acyl-carrierprotein- => CO2 + 3-Oxohexanoyl-[acp] + ACP in the cytosol. butyryl-[acyl-carrier protein]:malonyl-[acyl-carrier-protein] C-acyltransferase (decarboxylating) (EC 2.3.1.179, 2.3.1.180, 2.3.1.41), encoded by (1590_._204_._peg_._407 or 1590_._204_._peg_._947) and 1590_._204_._peg_._403.
- Acetyl-CoA + ACP <=> CoA + Acetyl-ACP in the cytosol. acetyl-CoA:[acyl-carrier-protein] S-acetyltransferase (EC 2.3.1.179, 2.3.1.180, 2.3.1.38), encoded by (1590_._204_._peg_._407 or 1590_._204_._peg_._947) and 1590_._204_._peg_._403.
- Malonyl-acyl-carrierprotein- + Acetyl-ACP => CO2 + Acetoacetyl-ACP + ACP in the cytosol. Acyl-[acyl-carrier-protein]:malonyl-[acyl-carrier-protein] C-acyltransferase (decarboxylating) (EC 2.3.1.179, 2.3.1.180, 2.3.1.41), encoded by (1590_._204_._peg_._407 or 1590_._204_._peg_._947) and 1590_._204_._peg_._403.
- H+ + Hexanoyl-ACP + Malonyl-acyl-carrierprotein- => CO2 + 3-oxooctanoyl-acp + ACP in the cytosol. hexanoyl-[acyl-carrier protein]:malonyl-[acyl-carrier-protein] C-acyltransferase (decarboxylating) (EC 2.3.1.179, 2.3.1.180, 2.3.1.41), encoded by (1590_._204_._peg_._407 or 1590_._204_._peg_._947) and 1590_._204_._peg_._403.
- Decanoyl-ACP + Malonyl-acyl-carrierprotein- => CO2 + 3-oxododecanoyl-acp + ACP in the cytosol. Decanoyl-[acyl-carrier protein]:malonyl-[acyl-carrier-protein] C-acyltransferase (decarboxylating) (EC 2.3.1.179, 2.3.1.180, 2.3.1.41), encoded by (1590_._204_._peg_._407 or 1590_._204_._peg_._947) and 1590_._204_._peg_._403.
- Myristoyl-ACP + Malonyl-acyl-carrierprotein- => CO2 + 3-oxohexadecanoyl-acp + ACP in the cytosol. Tetradecanoyl-[acyl-carrier protein]:malonyl-[acyl-carrier-protein] C-acyltransferase (decarboxylating) (EC 2.3.1.179, 2.3.1.180, 2.3.1.41), encoded by (1590_._204_._peg_._407 or 1590_._204_._peg_._947) and 1590_._204_._peg_._403.
- Octanoyl-ACP + Malonyl-acyl-carrierprotein- => CO2 + 3-oxodecanoyl-acp + ACP in the cytosol. Octanoyl-[acyl-carrier protein]:malonyl-[acyl-carrier-protein] C-acyltransferase (decarboxylating) (EC 2.3.1.179, 2.3.1.180, 2.3.1.41), encoded by (1590_._204_._peg_._407 or 1590_._204_._peg_._947) and 1590_._204_._peg_._403.
- NADH + 2 H+ + (2E)-Decenoyl-[acp] => NAD + Decanoyl-ACP in the cytosol. Decanoyl-[acyl-carrier protein]:malonyl-CoA C-acyltransferase(decarboxylating, oxoacyl- and enoyl-reducing) (EC 1.3.1.9, 2.3.1.86), encoded by 1590_._204_._peg_._397.
- NADH + 2 H+ + But-2-enoyl-[acyl-carrier protein] => NAD + Butyryl-ACP in the cytosol. Butyryl-[acyl-carrier protein]:malonyl-CoA C-acyltransferase(decarboxylating, oxoacyl- and enoyl-reducing) (EC 1.3.1.9, 2.3.1.86), encoded by 1590_._204_._peg_._397.
- NADH + H+ + (2E)-Octadecenoyl-[acp] <=> NAD + Stearoyl-[acyl-carrier protein] in the cytosol. rxn07579 (EC 1.3.1.-, 1.3.1.9), encoded by 1590_._204_._peg_._397.
- NADH + H+ + (2E)-Octenoyl-[acp] => NAD + Octanoyl-ACP in the cytosol. Octanoyl-[acyl-carrier protein]:malonyl-CoA C-acyltransferase(decarboxylating, oxoacyl- and enoyl-reducing) (EC 1.3.1.9, 2.3.1.86), encoded by 1590_._204_._peg_._397.
- NADH + H+ + (2E)-Hexadecenoyl-[acp] => NAD + hexadecanoyl-acp in the cytosol. Hexadecanoyl-[acyl-carrier protein]:malonyl-CoA C-acyltransferase(decarboxylating, oxoacyl- and enoyl-reducing) (EC 1.3.1.9, 2.3.1.86), encoded by 1590_._204_._peg_._397.
- NADH + 2 H+ + (2E)-Tetradecenoyl-[acp] => NAD + Myristoyl-ACP in the cytosol. Tetradecanoyl-[acyl-carrier protein]:malonyl-CoA C-acyltransferase(decarboxylating, oxoacyl- and enoyl-reducing) (EC 1.3.1.9, 2.3.1.86), encoded by 1590_._204_._peg_._397.
- NADH + H+ + (2E)-Hexenoyl-[acp] => NAD + Hexanoyl-ACP in the cytosol. Hexanoyl-[acyl-carrier protein]:malonyl-CoA C-acyltransferase(decarboxylating, oxoacyl- and enoyl-reducing) (EC 1.3.1.9, 2.3.1.86), encoded by 1590_._204_._peg_._397.